Glycerophospholipid metabolism in an organism or community that the file does not name
Subsystem of Unconfirmed_Organism:___SEED_model (rprops/Ramlibacter--CW), a genome-scale metabolic model of an organism or community that the file does not name. It holds 6 reactions and 4 genes.
The model file names no subsystems; reactions are grouped by the subsystem or pathway that their identifiers have in BiGG, VMH, KEGG or MetaCyc, so a group may be only a fragment of its pathway.

1. sn-Glycero-3-phosphocholine glycerophosphohydrolase, EC 3.1.4.2, 3.1.4.46
   H2O + Glycerophosphocholine => H+ + Glycerol-3-phosphate + Choline  (cytosol_0)
   Genes: Ga0182881_109750

2. sn-Glycerol-3-phosphate:NADP+ 2-oxidoreductase, EC 1.1.1.94
   NADP + Glycerol-3-phosphate <=> NADPH + H+ + Glycerone-phosphate  (cytosol_0)
   Genes: Ga0182881_101160 or Ga0182881_101160

3. sn-Glycerol-3-phosphate:NAD+ 2-oxidoreductase, EC 1.1.1.8, 1.1.1.94
   NAD + Glycerol-3-phosphate <=> NADH + H+ + Glycerone-phosphate  (cytosol_0)
   Genes: Ga0182881_101160 or Ga0182881_101160

4. Phosphatidylcholine:sterol O-acyltransferase, EC 2.3.1.43
   Sterol + Lecithin <=> 2-Lysolecithin + Steryl ester  (cytosol_0)
   Genes: Ga0182881_11181

5. sn-Glycero-3-phosphoethanolamine glycerophosphohydrolase, EC 3.1.4.2, 3.1.4.46
   H2O + Glycerophosphoethanolamine => H+ + Glycerol-3-phosphate + Aminoethanol  (cytosol_0)
   Genes: Ga0182881_109750

6. Geranylgeranyl diphosphate sn 3 O geranylgeranylglycerol 1 phosphate geranylgeranyltransferase, EC 2.5.1.42
   Geranylgeranyl diphosphate + sn-3-O-(Geranylgeranyl)glycerol 1-phosphate <=> PPi + H+ + 2,3-Bis-O-(geranylgeranyl)glycerol 1-phosphate  (cytosol_0)
   Genes: Ga0182881_110041